# Efferocytosis - Vibrio cholerae O1 2010EL-1786
KEGG pathway vce04148
Organism: Vibrio cholerae O1 2010EL-1786 (Prokaryotes > Bacteria > other Gammaproteobacteria > Vibrio)
Derived from the reference map by orthology, which does not show that the pathway is active here.
Only part of this genome's gene assignments is listed here.
Class: Cellular Processes > Transport and catabolism

Genes:
* petA (Vch1786_I2885): ubiquinol--cytochrome c reductase, iron-sulfur subunit [K00411; EC 7.1.1.8]
* speF (Vch1786_II0749): ornithine decarboxylase [K01581; EC 4.1.1.17]
